# Glutathione metabolism - Mycobacterium sp. djl-10
KEGG pathway myj00480
Organism: Mycobacterium sp. djl-10 (Prokaryotes > Bacteria > Actinomycetota > Mycobacterium)
Projected from a reference pathway through KEGG orthologs, so not all of it need apply to this organism.
Only part of this genome's gene assignments is listed here.
Class: Metabolism > Metabolism of other amino acids

[Reactions]
- L-Glutamate => gamma-L-Glutamyl-L-cysteine. ATP + L-Glutamate + L-Cysteine <=> ADP + Orthophosphate + gamma-L-Glutamyl-L-cysteine (R00894, EC 6.3.2.2). Catalysed by glutamate---cysteine ligase: BCA37_01615.
- Glutathione => Glutathione disulfide. Hydrogen peroxide + 2 Glutathione <=> Glutathione disulfide + 2 H2O (R00274, EC 1.11.1.9). Catalysed by glutathione peroxidase: BCA37_03655.
- Glutathione => Cys-Gly + L-Glutamate. Glutathione + H2O <=> Cys-Gly + L-Glutamate (R00494, EC 3.4.19.13). Catalysed by gamma-glutamyltranspeptidase / glutathione hydrolase: BCA37_07870, BCA37_08835, BCA37_10925.
- Cys-Gly => Glycine + L-Cysteine. Cys-Gly + H2O <=> L-Cysteine + Glycine (R00899, EC 3.4.11.2). Catalysed by aminopeptidase N: BCA37_22170.
- Glutathione + L-Amino acid => (5-L-Glutamyl)-L-amino acid + Cys-Gly. Glutathione + L-Amino acid <=> Cys-Gly + (5-L-Glutamyl)-L-amino acid (R01262, EC 2.3.2.2). Catalysed by gamma-glutamyltranspeptidase / glutathione hydrolase: BCA37_07870, BCA37_08835, BCA37_10925.
- R-S-Glutathione => R-S-Cysteinylglycine + L-Glutamate. R-S-Glutathione + H2O <=> R-S-Cysteinylglycine + L-Glutamate (R03916, EC 2.3.2.2). Catalysed by gamma-glutamyltranspeptidase / glutathione hydrolase: BCA37_07870, BCA37_08835, BCA37_10925.
- R-S-Cysteinylglycine => S-Substituted L-cysteine + Glycine. R-S-Cysteinylglycine + H2O <=> S-Substituted L-cysteine + Glycine (R04951, EC 3.4.11.2). Catalysed by aminopeptidase N: BCA37_22170.
- NADP+ => NADPH. Isocitrate + NADP+ <=> 2-Oxoglutarate + CO2 + NADPH + H+ (R00267, EC 1.1.1.42). Catalysed by isocitrate dehydrogenase: BCA37_16715.
- NADP+ => NADPH. beta-D-Glucose 6-phosphate + NADP+ <=> D-Glucono-1,5-lactone 6-phosphate + NADPH + H+ (R02736, EC 1.1.1.363, 1.1.1.49). Catalysed by glucose-6-phosphate 1-dehydrogenase: BCA37_28485.
